A KEGG organism pathway
Organism: Athene noctua (little owl) (Eukaryotes > Animals > Birds > Strigiformes)
Projected from a reference pathway through KEGG orthologs, so not all of it need apply to this organism.
Only part of this genome's gene assignments is listed here. (part 1 of 2)

[Reaction sequence 1 (genes listed for only part of it)]
1) Glycine <=> 5-Aminolevulinate. Succinyl-CoA + Glycine <=> 5-Aminolevulinate + CoA + CO2 (R00830, EC 2.3.1.37). Catalysed by 5-aminolevulinate synthase: ALAS1 (141964300).
2) 5-Aminolevulinate <=> Porphobilinogen. 2 5-Aminolevulinate <=> Porphobilinogen + 2 H2O (R00036, EC 4.2.1.24). Catalysed by porphobilinogen synthase: ALAD (141968651).
3) Porphobilinogen <=> Hydroxymethylbilane. 4 Porphobilinogen + H2O <=> Hydroxymethylbilane + 4 Ammonia (R00084, EC 2.5.1.61). Catalysed by hydroxymethylbilane synthase: HMBS (141970778).
4) Hydroxymethylbilane <=> Uroporphyrinogen III. Hydroxymethylbilane <=> Uroporphyrinogen III + H2O (R03165, EC 4.2.1.75). Catalysed by uroporphyrinogen-III synthase: UROS (141961210).
5) Uroporphyrinogen III <=> Coproporphyrinogen III. Uroporphyrinogen III <=> Coproporphyrinogen III + 4 CO2 (R03197, EC 4.1.1.37). Catalysed by uroporphyrinogen decarboxylase: UROD (141960606).
6) Coproporphyrinogen III <=> Protoporphyrinogen IX. Coproporphyrinogen III + Oxygen <=> Protoporphyrinogen IX + 2 CO2 + 2 H2O (R03220, EC 1.3.3.3). Catalysed by coproporphyrinogen III oxidase: CPOX (141971109).
7) Protoporphyrinogen IX <=> Protoporphyrin. Reaction R03222.
8) Protoporphyrin <=> Heme. Reaction R00310.

[Reaction sequence 2]
1) Dimethylallyl diphosphate + Isopentenyl diphosphate <=> Geranyl diphosphate. Dimethylallyl diphosphate + Isopentenyl diphosphate <=> Diphosphate + Geranyl diphosphate (R01658, EC 2.5.1.1). Catalysed by farnesyl diphosphate synthase: FDPS (141971610); geranylgeranyl diphosphate synthase, type III: GGPS1 (141956322).
2) Geranyl diphosphate + Isopentenyl diphosphate <=> trans,trans-Farnesyl diphosphate. Geranyl diphosphate + Isopentenyl diphosphate <=> Diphosphate + trans,trans-Farnesyl diphosphate (R02003, EC 2.5.1.10). Catalysed by farnesyl diphosphate synthase: FDPS; geranylgeranyl diphosphate synthase, type III: GGPS1.
3) trans,trans-Farnesyl diphosphate + Isopentenyl diphosphate <=> Geranylgeranyl diphosphate. trans,trans-Farnesyl diphosphate + Isopentenyl diphosphate <=> Diphosphate + Geranylgeranyl diphosphate (R02061, EC 2.5.1.29). Catalysed by geranylgeranyl diphosphate synthase, type III: GGPS1.

[Reaction sequence 3 (genes listed for only part of it)]
1) D-Ribulose 1,5-bisphosphate <=> 2-Phosphoglycolate + 3-Phospho-D-glycerate. Reaction R03140.
2) 2-Phosphoglycolate <=> Glycolate. 2-Phosphoglycolate + H2O <=> Glycolate + Orthophosphate (R01334, EC 3.1.3.18). Catalysed by phosphoglycolate phosphatase: PGP (141966359).
3) Glycolate + Oxygen <=> Glyoxylate + Hydrogen peroxide (R00475, EC 1.1.3.15). Catalysed by (S)-2-hydroxy-acid oxidase: HAO1 (141970425), HAO2 (141970781).
4) Hydrogen peroxide <=> Oxygen. 2 Hydrogen peroxide <=> Oxygen + 2 H2O (R00009, EC 1.11.1.6). Catalysed by catalase: CAT (141965958).
5) From the product of step 3: Glyoxylate + L-Glutamate <=> 2-Oxoglutarate + Glycine. Glycine + 2-Oxoglutarate <=> Glyoxylate + L-Glutamate (R00372, EC 2.6.1.44). Catalysed by alanine-glyoxylate transaminase / (R)-3-amino-2-methylpropionate-pyruvate transaminase: AGXT2 (141973783).
  Alternative to step 5: Glyoxylate => Glycine. L-Alanine + Glyoxylate <=> Pyruvate + Glycine (R00369, EC 2.6.1.44). Catalysed by alanine-glyoxylate transaminase / (R)-3-amino-2-methylpropionate-pyruvate transaminase: AGXT2.
6) Glycine <=> L-Serine. 5,10-Methylenetetrahydrofolate + Glycine + H2O <=> Tetrahydrofolate + L-Serine (R00945, EC 2.1.2.1). Catalysed by glycine hydroxymethyltransferase: SHMT1 (141966335), SHMT2 (141971957).
7) L-Serine + Glyoxylate <=> Hydroxypyruvate + Glycine. Reaction R00588.
8) Hydroxypyruvate <=> D-Glycerate. D-Glycerate + NAD+ <=> Hydroxypyruvate + NADH + H+ (R01388, EC 1.1.1.81). Catalysed by glyoxylate/hydroxypyruvate reductase: GRHPR (141973636). Alternatively: D-Glycerate + NADP+ <=> Hydroxypyruvate + NADPH + H+ (R01392, EC 1.1.1.79, 1.1.1.81). Catalysed by glyoxylate/hydroxypyruvate reductase: GRHPR.
9) D-Glycerate <=> 3-Phospho-D-glycerate. Reaction R01514.
10) From the product of step 7: Glycine <=> Ammonia. Glycine + Tetrahydrofolate + NAD+ <=> 5,10-Methylenetetrahydrofolate + Ammonia + CO2 + NADH + H+ (R01221, EC 1.4.1.27). Catalysed by dihydrolipoyl dehydrogenase: DLD (141959368); glycine cleavage system T protein (aminomethyltransferase): AMT (141964236); glycine cleavage system H protein: GCSH (141963775).

[Reaction sequence 4 (genes listed for only part of it)]
1) Acetyl-CoA <=> Acetoacetyl-CoA. 2 Acetyl-CoA <=> CoA + Acetoacetyl-CoA (R00238, EC 2.3.1.16, 2.3.1.9). Catalysed by acetyl-CoA C-acetyltransferase: ACAT2 (141956259), ACAT1 (141965025); acetyl-CoA acyltransferase 2: ACAA2 (141973238); acetyl-CoA acyltransferase: HADHB (141955662); acetyl-CoA acyltransferase 1: ACAA1 (141957804).
2) Acetoacetyl-CoA + Acetyl-CoA <=> (S)-3-Hydroxy-3-methylglutaryl-CoA. (S)-3-Hydroxy-3-methylglutaryl-CoA + CoA <=> Acetyl-CoA + H2O + Acetoacetyl-CoA (R01978, EC 2.3.3.10). Catalysed by hydroxymethylglutaryl-CoA synthase: HMGCS2 (141961384), HMGCS1 (141973954).
3) (S)-3-Hydroxy-3-methylglutaryl-CoA <=> (R)-Mevalonate. (R)-Mevalonate + CoA + 2 NADP+ <=> (S)-3-Hydroxy-3-methylglutaryl-CoA + 2 NADPH + 2 H+ (R02082, EC 1.1.1.34). Catalysed by hydroxymethylglutaryl-CoA reductase (NADPH): HMGCR (141973433).
4) (R)-Mevalonate <=> (R)-5-Phosphomevalonate. ATP + (R)-Mevalonate <=> ADP + (R)-5-Phosphomevalonate (R02245, EC 2.7.1.36). Catalysed by mevalonate kinase: MVK (141967409).
5) (R)-5-Phosphomevalonate <=> (R)-5-Diphosphomevalonate. ATP + (R)-5-Phosphomevalonate <=> ADP + (R)-5-Diphosphomevalonate (R03245, EC 2.7.4.2). Catalysed by phosphomevalonate kinase: PMVK (141971642).
6) (R)-5-Diphosphomevalonate <=> Isopentenyl diphosphate. Reaction R01121.
7) Isopentenyl diphosphate <=> Dimethylallyl diphosphate. Reaction R01123.

[Reaction sequence 5 (genes listed for only part of it)]
1) Acetyl-CoA + Oxaloacetate <=> Citrate. Citrate + CoA <=> Acetyl-CoA + H2O + Oxaloacetate (R00351, EC 2.3.3.1). Catalysed by citrate synthase: CS (141971897).
2) Citrate <=> cis-Aconitate. Citrate <=> cis-Aconitate + H2O (R01325, EC 4.2.1.3). Catalysed by aconitate hydratase: ACO2 (141959122), ACO1 (141973920).
3) cis-Aconitate <=> Isocitrate. Isocitrate <=> cis-Aconitate + H2O (R01900, EC 4.2.1.3). Catalysed by aconitate hydratase: ACO2, ACO1.
4) Isocitrate <=> Glyoxylate. Reaction R00479.
5) Acetyl-CoA + Glyoxylate => (S)-Malate. Reaction R00472 or R00473 then R10612.
6) (S)-Malate <=> Oxaloacetate. (S)-Malate + NAD+ <=> Oxaloacetate + NADH + H+ (R00342, EC 1.1.1.37). Catalysed by malate dehydrogenase: MDH1 (141969220); malate dehydrogenase: MDH2 (141968133).

[Reaction sequence 6 (genes listed for only part of it)]
1) Ammonia <=> L-Glutamine. ATP + L-Glutamate + Ammonia <=> ADP + Orthophosphate + L-Glutamine (R00253, EC 6.3.1.2). Catalysed by glutamine synthetase: GLUL (141960815), 141968708.
2) L-Glutamine <=> Carbamoyl phosphate. 2 ATP + L-Glutamine + HCO3- + H2O <=> 2 ADP + Orthophosphate + L-Glutamate + Carbamoyl phosphate (R00575, EC 6.3.5.5). Catalysed by carbamoyl-phosphate synthase / aspartate carbamoyltransferase / dihydroorotase: CAD (141955314).
3) Carbamoyl phosphate <=> L-Citrulline. Carbamoyl phosphate + L-Ornithine <=> Orthophosphate + L-Citrulline (R01398, EC 2.1.3.3). Catalysed by ornithine carbamoyltransferase: OTC (141971894).
4) L-Citrulline <=> N-(L-Arginino)succinate. ATP + L-Citrulline + L-Aspartate <=> AMP + Diphosphate + N-(L-Arginino)succinate (R01954, EC 6.3.4.5). Catalysed by argininosuccinate synthase: ASS1 (141968798).
5) N-(L-Arginino)succinate <=> L-Arginine. Reaction R01086.
6) L-Arginine <=> CO2 + Ammonia. Reaction R13308.

[Further reactions]
  4alpha-Methylfecosterol <=> 24-Methylenelophenol (R07484, EC 5.3.3.5). Catalysed by cholestenol Delta-isomerase: EBP (141972994).
  Delta7-Avenasterol <=> 5-Dehydroavenasterol. Delta7-Avenasterol + 2 Ferrocytochrome b5 + Oxygen + 2 H+ <=> 5-Dehydroavenasterol + 2 Ferricytochrome b5 + 2 H2O (R07486, EC 1.14.19.20). Catalysed by Delta7-sterol 5-desaturase: SC5D (141970678).
  5-Dehydroavenasterol <=> Isofucosterol (R07487, EC 1.3.1.21). Catalysed by 7-dehydrocholesterol reductase: DHCR7 (141965881).
  Isofucosterol <=> beta-Sitosterol. Isofucosterol + NADPH + H+ <=> beta-Sitosterol + NADP+ (R07488, EC 1.3.1.-). Catalysed by Delta24-sterol reductase: DHCR24 (141961277).
  Episterol <=> 5-Dehydroepisterol. Episterol + 2 Ferrocytochrome b5 + Oxygen + 2 H+ <=> 5-Dehydroepisterol + 2 Ferricytochrome b5 + 2 H2O (R07491, EC 1.14.19.20). Catalysed by Delta7-sterol 5-desaturase: SC5D.
  5-Dehydroepisterol <=> 24-Methylenecholesterol (R07492, EC 1.3.1.21). Catalysed by 7-dehydrocholesterol reductase: DHCR7.
  24-Methylenecholesterol <=> Campesterol. 24-Methylenecholesterol + NADPH + H+ <=> Campesterol + NADP+ (R07493, EC 1.3.1.-). Catalysed by Delta24-sterol reductase: DHCR24.
  trans,trans-Farnesyl diphosphate <=> Presqualene diphosphate. 2 trans,trans-Farnesyl diphosphate <=> Diphosphate + Presqualene diphosphate (R00702, EC 2.5.1.21). Catalysed by farnesyl-diphosphate farnesyltransferase: FDFT1 (141955880).
  Presqualene diphosphate <=> Squalene. Presqualene diphosphate + NADPH + H+ <=> Diphosphate + Squalene + NADP+ (R02872, EC 2.5.1.21). Catalysed by farnesyl-diphosphate farnesyltransferase: FDFT1.
  Squalene <=> (S)-2,3-Epoxysqualene. Squalene + Oxygen + [Reduced NADPH---hemoprotein reductase] <=> (S)-2,3-Epoxysqualene + [Oxidized NADPH---hemoprotein reductase] + H2O (R02874, EC 1.14.14.17). Catalysed by squalene monooxygenase: SQLE (141956772).
  (S)-2,3-Epoxysqualene <=> Lanosterol (R03199, EC 5.4.99.7). Catalysed by lanosterol synthase: LSS (141962277).
  4,4-Dimethyl-5alpha-cholesta-8,14,24-trien-3beta-ol <=> 14-Demethyllanosterol. 14-Demethyllanosterol + NADP+ <=> 4,4-Dimethyl-5alpha-cholesta-8,14,24-trien-3beta-ol + NADPH + H+ (R05639, EC 1.3.1.70). Catalysed by Delta14-sterol reductase (lamin-B receptor): LBR (141956520).
  14-Demethyllanosterol <=> 4alpha-Methylzymosterol-4-carboxylate. 14-Demethyllanosterol + 6 Ferrocytochrome b5 + 3 Oxygen + 6 H+ <=> 4alpha-Methylzymosterol-4-carboxylate + 6 Ferricytochrome b5 + 4 H2O (R07509, EC 1.14.18.9). Catalysed by methylsterol monooxygenase: MSMO1 (141960364).
  4alpha-Methylzymosterol-4-carboxylate <=> 3-Keto-4-methylzymosterol. 4alpha-Methylzymosterol-4-carboxylate + NADP+ <=> 3-Keto-4-methylzymosterol + NADPH + H+ + CO2 (R07494, EC 1.1.1.170). Catalysed by sterol-4alpha-carboxylate 3-dehydrogenase (decarboxylating): NSDHL (141964514).
  4alpha-Methylzymosterol <=> 4alpha-Carboxy-5alpha-cholesta-8,24-dien-3beta-ol. 4alpha-Methylzymosterol + 6 Ferrocytochrome b5 + 3 Oxygen + 6 H+ <=> 4alpha-Carboxy-5alpha-cholesta-8,24-dien-3beta-ol + 6 Ferricytochrome b5 + 4 H2O (R12403, EC 1.14.18.9). Catalysed by methylsterol monooxygenase: MSMO1.
  4alpha-Carboxy-5alpha-cholesta-8,24-dien-3beta-ol <=> Zymosterone. 4alpha-Carboxy-5alpha-cholesta-8,24-dien-3beta-ol + NADP+ <=> Zymosterone + NADPH + H+ + CO2 (R12404, EC 1.1.1.170). Catalysed by sterol-4alpha-carboxylate 3-dehydrogenase (decarboxylating): NSDHL.
  OPC8-CoA <=> trans-2-Enoyl-OPC8-CoA. OPC8-CoA + FAD <=> trans-2-Enoyl-OPC8-CoA + FADH2 (R07888, EC 1.3.3.6). Catalysed by acyl-CoA oxidase: ACOX3 (141959978), ACOX1 (141967727).
  3-Oxo-OPC8-CoA <=> OPC6-CoA. OPC6-CoA + Acetyl-CoA <=> CoA + 3-Oxo-OPC8-CoA (R07891, EC 2.3.1.16). Catalysed by acetyl-CoA acyltransferase 1: ACAA1.
  OPC6-CoA <=> trans-2-Enoyl-OPC6-CoA. OPC6-CoA + FAD <=> trans-2-Enoyl-OPC6-CoA + FADH2 (R07892, EC 1.3.3.6). Catalysed by acyl-CoA oxidase: ACOX3, ACOX1.
  3-Oxo-OPC6-CoA <=> OPC4-CoA. OPC4-CoA + Acetyl-CoA <=> CoA + 3-Oxo-OPC6-CoA (R07895, EC 2.3.1.16). Catalysed by acetyl-CoA acyltransferase 1: ACAA1.
  OPC4-CoA <=> trans-2-Enoyl-OPC4-CoA. OPC4-CoA + FAD <=> trans-2-Enoyl-OPC4-CoA + FADH2 (R07896, EC 1.3.3.6). Catalysed by acyl-CoA oxidase: ACOX3, ACOX1.
  3-Oxo-OPC4-CoA <=> (+)-7-Isojasmonic acid CoA. (+)-7-Isojasmonic acid CoA + Acetyl-CoA <=> CoA + 3-Oxo-OPC4-CoA (R07899, EC 2.3.1.16). Catalysed by acetyl-CoA acyltransferase 1: ACAA1.
  3-Methyl-2-oxobutanoic acid <=> L-Valine. L-Valine + 2-Oxoglutarate <=> 3-Methyl-2-oxobutanoic acid + L-Glutamate (R01214, EC 2.6.1.42). Catalysed by branched-chain amino acid aminotransferase: BCAT1 (141959018).
  (S)-3-Methyl-2-oxopentanoic acid <=> L-Isoleucine. L-Isoleucine + 2-Oxoglutarate <=> (S)-3-Methyl-2-oxopentanoic acid + L-Glutamate (R02199, EC 2.6.1.42). Catalysed by branched-chain amino acid aminotransferase: BCAT1.
  L-Glutamate <=> L-Glutamyl-tRNA(Glu). tRNA(Glu) + L-Glutamate + ATP <=> L-Glutamyl-tRNA(Glu) + Diphosphate + AMP (R05578, EC 6.1.1.17). Catalysed by glutamyl-tRNA synthetase: EARS2 (141966419); bifunctional glutamyl/prolyl-tRNA synthetase: EPRS1 (141956498).
  Riboflavin <=> FMN. ATP + Riboflavin <=> ADP + FMN (R00549, EC 2.7.1.26). Catalysed by riboflavin kinase: 141973779.
  FMN <=> FAD. ATP + FMN <=> Diphosphate + FAD (R00161, EC 2.7.7.2). Catalysed by FAD synthetase: FLAD1 (141971562).
  4-Hydroxybenzoate + all-trans-Polyprenyl diphosphate <=> 4-Hydroxy-3-polyprenylbenzoate. all-trans-Polyprenyl diphosphate + 4-Hydroxybenzoate <=> 4-Hydroxy-3-polyprenylbenzoate + Diphosphate (R05000, EC 2.5.1.39). Catalysed by 4-hydroxybenzoate polyprenyltransferase: 141960134.
  D-Mannose 6-phosphate <=> D-Mannose 1-phosphate (R01818, EC 5.4.2.8). Catalysed by phosphomannomutase: PMM1 (141959127), PMM2 (141966395).
  D-Mannose 1-phosphate <=> GDP-mannose. GTP + D-Mannose 1-phosphate <=> Diphosphate + GDP-mannose (R00885, EC 2.7.7.13). Catalysed by mannose-1-phosphate guanylyltransferase: GMPPB (141964073).
  L-Methionine <=> S-Adenosyl-L-methionine. Orthophosphate + Diphosphate + S-Adenosyl-L-methionine <=> ATP + L-Methionine + H2O (R00177, EC 2.5.1.6). Catalysed by S-adenosylmethionine synthetase: MAT1A (141961422), MAT2B (141964860), MAT2A (141971204).
  L-Tryptophan <=> Tryptamine. L-Tryptophan <=> Tryptamine + CO2 (R00685, EC 4.1.1.105, 4.1.1.28). Catalysed by aromatic-L-amino-acid/L-tryptophan decarboxylase: DDC (141957634).
  L-Aspartate <=> beta-Alanine. L-Aspartate <=> beta-Alanine + CO2 (R00489, EC 4.1.1.15). Catalysed by glutamate decarboxylase: GAD2 (141957889), GAD1 (141962492).
  dTDP-glucose <=> dTDP-4-oxo-6-deoxy-D-glucose. dTDP-glucose <=> dTDP-4-oxo-6-deoxy-D-glucose + H2O (R06513, EC 4.2.1.46). Catalysed by dTDP-glucose 4,6-dehydratase: TGDS (141962869).
  Phenylpyruvate <=> L-Phenylalanine. L-Phenylalanine + 2-Oxoglutarate <=> Phenylpyruvate + L-Glutamate (R00694, EC 2.6.1.1, 2.6.1.5). Catalysed by tyrosine aminotransferase: TAT (141963899); aspartate aminotransferase, mitochondrial: GOT2 (141963779).
  24-Methylenecholesterol <=> 24-epi-Campesterol. 24-Methylenecholesterol + NADPH + H+ <=> 24-epi-Campesterol + NADP+ (R11096, EC 1.3.1.-). Catalysed by Delta24-sterol reductase: DHCR24.
  trans,trans-Farnesyl diphosphate <=> ditrans,polycis-Polyprenyl diphosphate. trans,trans-Farnesyl diphosphate + n Isopentenyl diphosphate <=> ditrans,polycis-Polyprenyl diphosphate + n Diphosphate (R05556, EC 2.5.1.87). Catalysed by ditrans,polycis-polyprenyl diphosphate synthase: DHDDS (141969957); dehydrodolichyl diphosphate syntase complex subunit NUS1: NUS1 (141956132).
  trans,trans-Farnesyl diphosphate <=> all-trans-Decaprenyl diphosphate. trans,trans-Farnesyl diphosphate + 7 Isopentenyl diphosphate <=> all-trans-Decaprenyl diphosphate + 7 Diphosphate (R09249, EC 2.5.1.91). Catalysed by decaprenyl-diphosphate synthase subunit 2: PDSS2 (141956095).
  trans,trans-Farnesyl diphosphate <=> S-Farnesyl protein. trans,trans-Farnesyl diphosphate + Protein-cysteine <=> S-Farnesyl protein + Diphosphate (R09844, EC 2.5.1.58). Catalysed by protein farnesyltransferase subunit beta: FNTB (141966045); protein farnesyltransferase/geranylgeranyltransferase type-1 subunit alpha: FNTA (141973651).
  S-Farnesyl protein <=> Protein C-terminal S-farnesyl-L-cysteine. S-Farnesyl protein + H2O <=> Protein C-terminal S-farnesyl-L-cysteine + Peptide (R09845, EC 3.4.24.84). Catalysed by STE24 endopeptidase: ZMPSTE24 (141970025).
  Protein C-terminal S-farnesyl-L-cysteine <=> Protein C-terminal S-farnesyl-L-cysteine methyl ester. S-Adenosyl-L-methionine + Protein C-terminal S-farnesyl-L-cysteine <=> S-Adenosyl-L-homocysteine + Protein C-terminal S-farnesyl-L-cysteine methyl ester (R04496, EC 2.1.1.100). Catalysed by protein-S-isoprenylcysteine O-methyltransferase: ICMT (141969367).
  Farnesylcysteine <=> 2-trans,6-trans-Farnesal. Farnesylcysteine + Oxygen + H2O <=> 2-trans,6-trans-Farnesal + L-Cysteine + Hydrogen peroxide (R09562, EC 1.8.3.5, 1.8.3.6). Catalysed by prenylcysteine oxidase / farnesylcysteine lyase: PCYOX1 (141971247).
  Zymosterol <=> 5alpha-Cholest-8-en-3beta-ol. Zymosterol + NADPH + H+ <=> 5alpha-Cholest-8-en-3beta-ol + NADP+ (R07498, EC 1.3.1.72). Catalysed by Delta24-sterol reductase: DHCR24.
  Acetyl-CoA + Oxaloacetate <=> Citrate. ATP + Citrate + CoA <=> ADP + Orthophosphate + Acetyl-CoA + Oxaloacetate (R00352, EC 2.3.3.8). Catalysed by ATP citrate (pro-S)-lyase: ACLY (141970435).
  Acetyl-CoA <=> Malonyl-CoA. ATP + Acetyl-CoA + HCO3- <=> ADP + Orthophosphate + Malonyl-CoA (R00742, EC 6.4.1.2). Catalysed by acetyl-CoA carboxylase / biotin carboxylase 2: ACACB (141967615); acetyl-CoA carboxylase / biotin carboxylase 1: ACACA (141968339).
  Acetaldehyde <=> Acetate. Acetaldehyde + NAD+ + H2O <=> Acetate + NADH + H+ (R00710, EC 1.2.1.3). Catalysed by aldehyde dehydrogenase (NAD+): ALDH2 (141967459), ALDH3A2 (141968516); aldehyde dehydrogenase family 9 member A1: ALDH9A1 (141960805); aldehyde dehydrogenase family 7 member A1: ALDH7A1 (141973186).
  Acetate <=> Acetyl-CoA. ATP + Acetate + CoA <=> AMP + Diphosphate + Acetyl-CoA (R00235, EC 6.2.1.1). Catalysed by acetyl-CoA synthetase: ACSS1 (141958957), 141962187, ACSS2 (141966874).
  Propanoyl-CoA + Acetyl-CoA <=> 2-Methylacetoacetyl-CoA. Propanoyl-CoA + Acetyl-CoA <=> CoA + 2-Methylacetoacetyl-CoA (R00927, EC 2.3.1.16). Catalysed by acetyl-CoA acyltransferase 2: ACAA2; acetyl-CoA acyltransferase: HADHB; acetyl-CoA acyltransferase 1: ACAA1.
  Very-long-chain acyl-CoA + Malonyl-CoA <=> Very-long-chain 3-oxoacyl-CoA. Very-long-chain acyl-CoA + Malonyl-CoA <=> Very-long-chain 3-oxoacyl-CoA + CO2 + CoA (R10825, EC 2.3.1.199). Catalysed by elongation of very long chain fatty acids protein 5: ELOVL5 (141955979); elongation of very long chain fatty acids protein 4: ELOVL4 (141956032); elongation of very long chain fatty acids protein 7: ELOVL7 (141973469).
  4-Hydroxybenzoate + all-trans-Nonaprenyl diphosphate <=> 3-Nonaprenyl-4-hydroxybenzoate. all-trans-Nonaprenyl diphosphate + 4-Hydroxybenzoate <=> Diphosphate + 3-Nonaprenyl-4-hydroxybenzoate (R07273, EC 2.5.1.39). Catalysed by 4-hydroxybenzoate polyprenyltransferase: 141960134.
  (9Z,12Z,15Z)-Octadecatrienoic acid <=> Stearidonic acid. (9Z,12Z,15Z)-Octadecatrienoic acid + Reduced acceptor + Oxygen <=> Stearidonic acid + Acceptor + 2 H2O (R07861, EC 1.14.19.-). Catalysed by acyl-CoA 6-desaturase (Delta-6 desaturase): 141966100.
  L-Aspartate <=> Oxaloacetate. L-Aspartate + 2-Oxoglutarate <=> Oxaloacetate + L-Glutamate (R00355, EC 2.6.1.1). Catalysed by aspartate aminotransferase, mitochondrial: GOT2.
  Pyruvate <=> Phosphoenolpyruvate. ATP + Pyruvate <=> ADP + Phosphoenolpyruvate (R00200, EC 2.7.1.40). Catalysed by pyruvate kinase: PKM (141965700).
  Pyruvate <=> Acetyl-CoA. Pyruvate + CoA + NAD+ <=> Acetyl-CoA + CO2 + NADH + H+ (R00209, EC 1.2.1.104). Catalysed by pyruvate dehydrogenase E1 component subunit alpha: PDHA1 (141960640); pyruvate dehydrogenase E1 component subunit beta: PDHB (141964176); dihydrolipoyl dehydrogenase: DLD; pyruvate dehydrogenase E2 component (dihydrolipoyllysine-residue acetyltransferase): DLAT (141970665).
  Oxaloacetate <=> Phosphoenolpyruvate. GTP + Oxaloacetate <=> GDP + Phosphoenolpyruvate + CO2 (R00431, EC 4.1.1.32). Catalysed by phosphoenolpyruvate carboxykinase (GTP): PCK1 (141966935).
  Oxaloacetate <=> Phosphoenolpyruvate. ITP + Oxaloacetate <=> IDP + Phosphoenolpyruvate + CO2 (R00726, EC 4.1.1.32). Catalysed by phosphoenolpyruvate carboxykinase (GTP): PCK1.
  Sinapyl alcohol <=> Syringyl lignin (R03919, EC 1.11.1.7). Catalysed by peroxiredoxin 6: PRDX6 (141961014).
  3,4-Dihydroxy-L-phenylalanine <=> Dopamine. 3,4-Dihydroxy-L-phenylalanine <=> Dopamine + CO2 (R02080, EC 4.1.1.28). Catalysed by aromatic-L-amino-acid/L-tryptophan decarboxylase: DDC.
  Dopamine <=> 3,4-Dihydroxyphenylacetaldehyde. Dopamine + H2O + Oxygen <=> 3,4-Dihydroxyphenylacetaldehyde + Ammonia + Hydrogen peroxide (R04300, EC 1.4.3.21, 1.4.3.4). Catalysed by monoamine oxidase: 141960113, MAOB (141971866); primary-amine oxidase: AOC2 (141970299), AOC3 (141970395).
  L-Tyrosine <=> 3,4-Dihydroxy-L-phenylalanine. L-Tyrosine + Oxygen <=> 3,4-Dihydroxy-L-phenylalanine + H2O (R00731, EC 1.14.18.1). Catalysed by tyrosinase: TYR (141973739).
  L-Tyrosine <=> 3-(4-Hydroxyphenyl)pyruvate. L-Tyrosine + 2-Oxoglutarate <=> 3-(4-Hydroxyphenyl)pyruvate + L-Glutamate (R00734, EC 2.6.1.1, 2.6.1.5). Catalysed by tyrosine aminotransferase: TAT; aspartate aminotransferase, mitochondrial: GOT2.
  L-Tyrosine <=> Tyramine. L-Tyrosine <=> Tyramine + CO2 (R00736, EC 4.1.1.28). Catalysed by aromatic-L-amino-acid/L-tryptophan decarboxylase: DDC.
  Tyramine <=> Dopamine. Tyramine + Oxygen + NADH + H+ <=> Dopamine + NAD+ + H2O (R02383, EC 1.14.18.1). Catalysed by tyrosinase: TYR.
  L-Tyrosine <=> 3,4-Dihydroxy-L-phenylalanine. L-Tyrosine + Tetrahydrobiopterin + Oxygen <=> 3,4-Dihydroxy-L-phenylalanine + 4a-Hydroxytetrahydrobiopterin (R07212, EC 1.14.16.2). Catalysed by tyrosine 3-monooxygenase: 141958365, TH (141965908).
  Coniferyl alcohol <=> Guaiacyl lignin (R02596, EC 1.11.1.7). Catalysed by peroxiredoxin 6: PRDX6.
  4-Coumaryl alcohol <=> p-Hydroxyphenyl lignin (R04007, EC 1.11.1.7). Catalysed by peroxiredoxin 6: PRDX6.
  Menaquinol <=> 2,3-Epoxymenaquinone. 2,3-Epoxymenaquinone + Gla protein + H2O <=> Menaquinol + Gla protein precursor + CO2 + Oxygen (R09991, EC 4.1.1.90). Catalysed by vitamin K-dependent gamma-carboxylase: GGCX (141971203).
  Menaquinone <=> 2,3-Epoxymenaquinone. 2,3-Epoxymenaquinone + Dithiothreitol <=> Menaquinone + Oxidized dithiothreitol + H2O (R09992, EC 1.17.4.4). Catalysed by vitamin-K-epoxide reductase (warfarin-sensitive): VKORC1L1 (141968354).
  Phylloquinone <=> Vitamin K1 epoxide. Phylloquinone + Oxidized dithiothreitol + H2O <=> Vitamin K1 epoxide + Dithiothreitol (R03511, EC 1.17.4.4). Catalysed by vitamin-K-epoxide reductase (warfarin-sensitive): VKORC1L1.
  Phylloquinol <=> Vitamin K1 epoxide. Gla protein + Vitamin K1 epoxide + H2O <=> Gla protein precursor + Phylloquinol + CO2 + Oxygen (R05144, EC 4.1.1.90). Catalysed by vitamin K-dependent gamma-carboxylase: GGCX.
  2-Oxoglutarate <=> Succinyl-CoA. 2-Oxoglutarate + CoA + NAD+ <=> Succinyl-CoA + CO2 + NADH + H+ (R08549, EC 1.2.1.105). Catalysed by 2-oxoglutarate dehydrogenase E1 component: OGDHL (141968947), OGDH (141971379); dihydrolipoyl dehydrogenase: DLD; 2-oxoglutarate dehydrogenase E2 component (dihydrolipoamide succinyltransferase): DLST (141962197).
  L-Glutamate <=> L-Glutamyl 5-phosphate. ATP + L-Glutamate <=> ADP + L-Glutamyl 5-phosphate (R00239, EC 2.7.2.11). Catalysed by delta-1-pyrroline-5-carboxylate synthetase: ALDH18A1 (141961229).
  Uroporphyrinogen I <=> Coproporphyrinogen I. Uroporphyrinogen I <=> Coproporphyrinogen I + 4 CO2 (R04972, EC 4.1.1.37). Catalysed by uroporphyrinogen decarboxylase: UROD.
  Heme <=> Biliverdin. Heme + 3 [Reduced NADPH---hemoprotein reductase] + 3 Oxygen <=> Biliverdin + CO + Fe2+ + 3 [Oxidized NADPH---hemoprotein reductase] + 3 H2O (R00311, EC 1.14.14.18). Catalysed by heme oxygenase 1: HMOX1 (141958510).
  Heme <=> Heme O. Heme + H2O + trans,trans-Farnesyl diphosphate <=> Heme O + Diphosphate (R07411, EC 2.5.1.141). Catalysed by heme o synthase: COX10 (141967706).
  3-Phospho-D-glycerate <=> 3-Phospho-D-glyceroyl phosphate. ATP + 3-Phospho-D-glycerate <=> ADP + 3-Phospho-D-glyceroyl phosphate (R01512, EC 2.7.2.3). Catalysed by phosphoglycerate kinase: PGK1 (141964590).
  L-Serine <=> Pyruvate. L-Serine <=> Pyruvate + Ammonia (R00220, EC 4.3.1.19). Catalysed by threonine dehydratase: 141960894.
  L-Serine <=> O-Phospho-L-serine. O-Phospho-L-serine + H2O <=> L-Serine + Orthophosphate (R00582, EC 3.1.3.3). Catalysed by phosphoserine phosphatase: PSPH (141968467).
  O-Phospho-L-serine <=> 3-Phosphonooxypyruvate. O-Phospho-L-serine + 2-Oxoglutarate <=> 3-Phosphonooxypyruvate + L-Glutamate (R04173, EC 2.6.1.52). Catalysed by phosphoserine aminotransferase: PSAT1 (141973732).
  L-Cystathionine <=> L-Homocysteine. L-Cystathionine + H2O <=> L-Homocysteine + Ammonia + Pyruvate (R01286, EC 4.4.1.13). Catalysed by kynurenine---oxoglutarate transaminase / cysteine-S-conjugate beta-lyase / glutamine---phenylpyruvate transaminase: KYAT3 (141960670), KYAT1 (141968679).
  2-Oxo-5-methylthiopentanoic acid <=> Homomethionine. 2-Oxo-5-methylthiopentanoic acid + L-Amino acid <=> Homomethionine + 2-Oxo acid (R08622, EC 2.6.1.-). Catalysed by branched-chain amino acid aminotransferase: BCAT1.
  L-Homocysteine <=> L-Methionine. Betaine + L-Homocysteine <=> N,N-Dimethylglycine + L-Methionine (R02821, EC 2.1.1.5). Catalysed by betaine-homocysteine S-methyltransferase: 141973723.
  D-Glycerate <=> 2-Phospho-D-glycerate. D-Glycerate + ATP <=> 2-Phospho-D-glycerate + ADP (R08572, EC 2.7.1.165). Catalysed by glycerate 2-kinase: GLYCTK (141964251).
  2-Phospho-D-glycerate <=> Phosphoenolpyruvate. 2-Phospho-D-glycerate <=> Phosphoenolpyruvate + H2O (R00658, EC 4.2.1.11). Catalysed by enolase 4: ENO4 (141961513).
  2-Phospho-D-glycerate <=> 3-Phospho-D-glycerate (R01518, EC 5.4.2.11). Catalysed by 2,3-bisphosphoglycerate-dependent phosphoglycerate mutase: PGAM1 (141961050); bisphosphoglycerate/phosphoglycerate mutase: BPGM (141958999).
  Ammonia <=> L-Glutamine. L-Glutamine + H2O <=> L-Glutamate + Ammonia (R00256, EC 3.5.1.2, 6.3.5.5). Catalysed by glutaminase: GLS (141962463); carbamoyl-phosphate synthase / aspartate carbamoyltransferase / dihydroorotase: CAD.
  L-Proline <=> (S)-1-Pyrroline-5-carboxylate. L-Proline + NAD+ <=> (S)-1-Pyrroline-5-carboxylate + NADH + H+ (R01248, EC 1.5.1.2). Catalysed by pyrroline-5-carboxylate reductase: PYCR1 (141967897).
  L-Proline <=> (S)-1-Pyrroline-5-carboxylate. L-Proline + NADP+ <=> (S)-1-Pyrroline-5-carboxylate + NADPH + H+ (R01251, EC 1.5.1.2). Catalysed by pyrroline-5-carboxylate reductase: PYCR1.
  L-Proline <=> (S)-1-Pyrroline-5-carboxylate. L-Proline + Quinone <=> (S)-1-Pyrroline-5-carboxylate + Hydroquinone (R01253, EC 1.5.5.2). Catalysed by proline dehydrogenase: PRODH (141967221).
  ATP + Glycerol <=> ADP + sn-Glycerol 3-phosphate (R00847, EC 2.7.1.30). Catalysed by glycerol kinase: GK (141960320).
  ATP + Glycerone <=> ADP + Glycerone phosphate (R01011, EC 2.7.1.29). Catalysed by triose/dihydroxyacetone kinase / FAD-AMP lyase (cyclizing): TKFC (141966039).
  ADP <=> ATP. ATP + H2O <=> ADP + Orthophosphate (R00086, EC 3.6.1.15, 3.6.1.5). Catalysed by apyrase: ENTPD3 (141957123), ENTPD1 (141961027), 141968564, 141968565; nucleoside-triphosphatase: NTPCR (141956312).
  ATP + 1-Acylglycerol <=> ADP + 1-Acyl-sn-glycerol 3-phosphate (R02757, EC 2.7.1.94). Catalysed by acylglycerol kinase: AGK (141958947).
  Links 1-Acylglycerol and Glycerol. 1-Acylglycerol + H2O <=> Glycerol + Fatty acid (R01351, EC 3.1.1.23). Catalysed by acylglycerol lipase: MGLL (141964376).
  Links Glycerol and D-Glyceraldehyde. Glycerol + NAD+ <=> D-Glyceraldehyde + NADH + H+ (R01036, EC 1.1.1.21). Catalysed by aldehyde reductase: 141958998, 141959002.
  Links D-Glyceraldehyde and D-Glycerate. D-Glyceraldehyde + NAD+ + H2O <=> D-Glycerate + NADH + H+ (R01752, EC 1.2.1.3). Catalysed by aldehyde dehydrogenase (NAD+): ALDH2, ALDH3A2; aldehyde dehydrogenase family 9 member A1: ALDH9A1; aldehyde dehydrogenase family 7 member A1: ALDH7A1.
  Links Glycerol and Triacylglycerol. Glycerol + Fatty acid <=> Triacylglycerol (R01350, EC 3.1.1.34). Catalysed by lipoprotein lipase: LPL (141973335).

Name of this pathway: Biosynthesis of secondary metabolites - Athene noctua (little owl)
KEGG pathway anoc01110
Class: Pathway map
